One subsystem of AGORA2 Klebsiella pneumoniae UHKPC01, a genome-scale metabolic model of Klebsiella pneumoniae UHKPC01, version 2.01: 9 reactions and 10 genes.
Reactions are grouped by the subsystem they have in other AGORA2 strains.

reaction | equation | compartment | EC | gene rule | PMID
Ferrochelatase, Cytosol | Fe2+ + Protoporphyrin => 2 proton + Protoheme | cytoplasm | - | HK56_RS24795 | -
Heme O synthase | Farnesyl diphosphate + Water + Protoheme => Heme O + Diphosphate | cytoplasm | 2.5.1.- | HK56_RS25140 | -
glutamate-1-semialdehyde aminotransferase | L-Glutamate 1-semialdehyde <=> 5-Amino-4-oxopentanoate | cytoplasm | 5.4.3.8 | HK56_RS20460 | -
Porphobilinogen Synthase | 2 5-Amino-4-oxopentanoate => 2 Water + proton + Porphobilinogen | cytoplasm | 4.2.1.24 | HK56_RS25520 or WP_002917672.1 | -
Hydroxymethylbilane Synthase | Water + 4 Porphobilinogen => Hydroxymethylbilane + 4 Ammonium | cytoplasm | 2.5.1.61, 4.3.1.8 | HK56_RS20025 | -
Uroporphyrinogen-Iii Synthase | Hydroxymethylbilane => Water + Uroporphyrinogen III | cytoplasm | 4.2.1.75 | HK56_RS20020 or WP_002883380.1 | -
Uroporphyrinogen Decarboxylase (Uroporphyrinogen Iii) | 4 proton + Uroporphyrinogen III => 4 Carbon dioxide + Coproporphyrinogen III | cytoplasm | 4.1.1.37 | HK56_RS26135 | -
Coproporphyrinogen Oxidase (O2 Required) | Coproporphyrinogen III + 2 proton + O2 => 2 Carbon dioxide + 2 Water + Protoporphyrinogen IX | cytoplasm | 1.3.3.3 | HK56_RS07180 | -
uroporphyrinogen decarboxylase (uroporphyrinogen I) | UroporphyrinogenI + 4 proton => 4 Carbon dioxide + Coproporphyrinogen I | cytoplasm | 4.1.1.37 | HK56_RS26135 | -

Genes: HK56_RS07180, HK56_RS24795, HK56_RS20460, HK56_RS25140, HK56_RS20025, HK56_RS25520, WP_002917672.1, HK56_RS20020, WP_002883380.1, HK56_RS26135

Subsystem: Heme synthesis